One subsystem of GCA_014131695.1 (dienerlab/2026_strain_course), a genome-scale metabolic model of an organism or community that the file does not name: 11 reactions and 12 genes.

reaction | equation | compartment | EC | gene rule | PMID
1-(5-phospho-D-ribosyl)-ATP:diphosphate phospho-alpha-D-ribosyl-transferase | ATP + PRPP → PPi + H+ + Phosphoribosyl-ATP | cytosol | 2.4.2.17 | CP036346_1_1799 or CP036346_1_1800 | -
Phosphoribosyl-ATP pyrophosphohydrolase | H2O + Phosphoribosyl-ATP → PPi + 2 H+ + Phosphoribosyl-AMP | cytosol | 3.6.1.31 | CP036346_1_1794 | -
1-(5-phospho-D-ribosyl)-AMP 1,6-hydrolase | H2O + Phosphoribosyl-AMP ⇌ phosphoribosylformiminoaicar-phosphate | cytosol | 3.5.4.19 | CP036346_1_1794 | -
N-(5'-Phospho-D-ribosylformimino)-5-amino-1- (5''-phospho-D-ribosyl)-4-imidazolecarboxamide ketol-isomerase | H+ + phosphoribosylformiminoaicar-phosphate ⇌ phosphoribulosylformimino-AICAR-phosphate | cytosol | 5.3.1.16 | CP036346_1_1796 | -
Imidazole-glycerol-3-phosphate synthase | 2 H+ + L-Glutamate + D-erythro-imidazol-glycerol-phosphate + AICAR ⇌ L-Glutamine + phosphoribulosylformimino-AICAR-phosphate | cytosol | 4.3.2.10 | CP036346_1_1795 and CP036346_1_1797 | -
L-Histidinol-phosphate phosphohydrolase | H2O + L-histidinol-phosphate → Phosphate + L-Histidinol | cytosol | 3.1.3.15 | CP036346_1_1735 or CP036346_1_1793 or CP036346_1_2703 or CP036346_1_700 | -
L-Histidinol:NAD+ oxidoreductase | H2O + 2 NAD + L-Histidinol → 3 H+ + 2 NADH + L-Histidine | cytosol | 1.1.1.23 | CP036346_1_1799 | -
L-Histidinol:NAD+ oxidoreductase | NAD + L-Histidinol ⇌ H+ + NADH + L-Histidinal | cytosol | 1.1.1.23 | CP036346_1_1799 | -
L-Histidinal:NAD+ oxidoreductase | H2O + NAD + L-Histidinal → 2 H+ + NADH + L-Histidine | cytosol | 1.1.1.23 | CP036346_1_1799 | -
5-Amino-2-oxopentanoate:2-oxoglutarate aminotransferase | 2-Oxoglutarate + L-histidinol-phosphate ⇌ L-Glutamate + imidazole acetol-phosphate | cytosol | 2.6.1.9 | CP036346_1_912 | -
D-erythro-1-(Imidazol-4-yl)glycerol 3-phosphate hydro-lyase | D-erythro-imidazol-glycerol-phosphate → H2O + imidazole acetol-phosphate | cytosol | 4.2.1.19 | CP036346_1_1798 | -

Subsystem: L-histidine biosynthesis